Oxidative Phosphorylation in an organism or community that the file does not name
Subsystem of bin_50_metaspades (gzampieri/coco_paper), a genome-scale metabolic model of an organism or community that the file does not name. It holds 11 reactions and 16 genes.
The model file names no subsystems; reactions are grouped by the subsystem or pathway that their identifiers have in BiGG, VMH, KEGG or MetaCyc, so a group may be only a fragment of its pathway.

1. ATP synthase (four protons for one ATP) (periplasm) (ATPS4rpp), EC 3.6.3.14
   ADP [cytosol] + Phosphate [cytosol] + 4 H+ [periplasm] → ATP [cytosol] + 3 H+ [cytosol] + H2O [cytosol]
   Genes: (bin_50_metaspades__46_18 and bin_50_metaspades__5_49) or (bin_50_metaspades__5_49 and bin_50_metaspades__5_50) or (bin_50_metaspades__21_42 and bin_50_metaspades__46_17 and bin_50_metaspades__5_48) or (bin_50_metaspades__46_18 and bin_50_metaspades__5_48 and bin_50_metaspades__5_49) or (bin_50_metaspades__5_48 and bin_50_metaspades__5_49 and bin_50_metaspades__5_50)

2. Calcium transport via ABC system (CA2abc), EC 3.6.3.8
   ATP [cytosol] + H2O [cytosol] + Calcium [extracellular space] → ADP [cytosol] + Calcium [cytosol] + H+ [cytosol] + Phosphate [cytosol]
   Genes: bin_50_metaspades__63_11 or bin_50_metaspades__93_1

3. Cytochrome oxidase bd (plastocianine-8  2 protons) (periplasm) (CYTBDpp_1)
   0.5 O2 + Plastoquinol → H2O + Plastoquinone  (periplasm)

4. Hydrogenase (ubiquinone-8: 2 protons) (periplasm) (HYD1pp)
   2 H+ [cytosol] + H2 [cytosol] + Ubiquinone-8 [cytosol] → Ubiquinol-8 [cytosol] + 2 H+ [periplasm]
   Genes: bin_50_metaspades__43_11

5. L-Lactate dehydrogenase (ubiquinone) (L_LACD2), EC 1.1.2.3
   L-Lactate + Ubiquinone-8 → Pyruvate + Ubiquinol-8  (cytosol)
   Genes: bin_50_metaspades__110_1

6. L-Lactate dehydrogenase (menaquinone) (L_LACD3), EC 1.1.2.3
   L-Lactate + Menaquinone 8 → Menaquinol 8 + Pyruvate  (cytosol)
   Genes: bin_50_metaspades__110_1

7. NADH dehydrogenase (menaquinone-8 & 3 protons) (periplasm) (NADH17pp), EC 1.6.5.3
   4 H+ [cytosol] + Menaquinone 8 [cytosol] + NADH [cytosol] → Menaquinol 8 [cytosol] + NAD+ [cytosol] + 3 H+ [periplasm]
   Genes: bin_50_metaspades__23_13

8. NADH dehydrogenase (demethylmenaquinone-8 & 3 protons) (periplasm) (NADH18pp), EC 1.6.5.3
   2-Demethylmenaquinone 8 [cytosol] + 4 H+ [cytosol] + NADH [cytosol] → 2-Demethylmenaquinol 8 [cytosol] + NAD+ [cytosol] + 3 H+ [periplasm]

9. NADPH Quinone Reductase (Menaquinone-8) (NADPHQR3)
   H+ + Menaquinone 8 + NADPH → Menaquinol 8 + NADP+  (cytosol)
   Genes: bin_50_metaspades__38_1

10. Succinate dehydrogenase (irreversible) (SUCDi)
   Ubiquinone-8 + Succinate → Fumarate + Ubiquinol-8  (cytosol)
   Genes: bin_50_metaspades__9_36

11. Thioredoxin reductase (NADPH) (TRDR), EC 1.8.1.9
   H+ + NADPH + Oxidized thioredoxin → NADP+ + Reduced thioredoxin  (cytosol)
   Genes: bin_50_metaspades__10_2 or bin_50_metaspades__38_12 or bin_50_metaspades__47_20